Organism: Homo sapiens

Pathways:
De Novo Triacylglycerol Biosynthesis TG(20:5(5Z,8Z,11Z,14Z,17Z)/20:2(11Z,14Z)/22:5(7Z,10Z,13Z,16Z,19Z)) (SMP35292); De Novo Triacylglycerol Biosynthesis TG(20:5(5Z,8Z,11Z,14Z,17Z)/20:2(11Z,14Z)/22:6(4Z,7Z,10Z,13Z,16Z,19Z)) (SMP35293); De Novo Triacylglycerol Biosynthesis TG(20:5(5Z,8Z,11Z,14Z,17Z)/20:3(5Z,8Z,11Z)/20:5(5Z,8Z,11Z,14Z,17Z)) (SMP26044); De Novo Triacylglycerol Biosynthesis TG(20:5(5Z,8Z,11Z,14Z,17Z)/20:3(5Z,8Z,11Z)/22:5(7Z,10Z,13Z,16Z,19Z)) (SMP26045); De Novo Triacylglycerol Biosynthesis TG(20:5(5Z,8Z,11Z,14Z,17Z)/20:3(5Z,8Z,11Z)/22:6(4Z,7Z,10Z,13Z,16Z,19Z)) (SMP26046); De Novo Triacylglycerol Biosynthesis TG(20:5(5Z,8Z,11Z,14Z,17Z)/20:3(8Z,11Z,14Z)/20:5(5Z,8Z,11Z,14Z,17Z)) (SMP35294); De Novo Triacylglycerol Biosynthesis TG(20:5(5Z,8Z,11Z,14Z,17Z)/20:3(8Z,11Z,14Z)/22:5(7Z,10Z,13Z,16Z,19Z)) (SMP35295); De Novo Triacylglycerol Biosynthesis TG(20:5(5Z,8Z,11Z,14Z,17Z)/20:3(8Z,11Z,14Z)/22:6(4Z,7Z,10Z,13Z,16Z,19Z)) (SMP35296); De Novo Triacylglycerol Biosynthesis TG(20:5(5Z,8Z,11Z,14Z,17Z)/20:4(5Z,8Z,11Z,14Z)/20:5(5Z,8Z,11Z,14Z,17Z)) (SMP26056); De Novo Triacylglycerol Biosynthesis TG(20:5(5Z,8Z,11Z,14Z,17Z)/20:4(5Z,8Z,11Z,14Z)/22:5(7Z,10Z,13Z,16Z,19Z)) (SMP26057); De Novo Triacylglycerol Biosynthesis TG(20:5(5Z,8Z,11Z,14Z,17Z)/20:4(5Z,8Z,11Z,14Z)/22:6(4Z,7Z,10Z,13Z,16Z,19Z)) (SMP26058); De Novo Triacylglycerol Biosynthesis TG(20:5(5Z,8Z,11Z,14Z,17Z)/20:4(8Z,11Z,14Z,17Z)/20:5(5Z,8Z,11Z,14Z,17Z)) (SMP26071); De Novo Triacylglycerol Biosynthesis TG(20:5(5Z,8Z,11Z,14Z,17Z)/20:4(8Z,11Z,14Z,17Z)/22:5(7Z,10Z,13Z,16Z,19Z)) (SMP26072); De Novo Triacylglycerol Biosynthesis TG(20:5(5Z,8Z,11Z,14Z,17Z)/20:4(8Z,11Z,14Z,17Z)/22:6(4Z,7Z,10Z,13Z,16Z,19Z)) (SMP26073); De Novo Triacylglycerol Biosynthesis TG(20:5(5Z,8Z,11Z,14Z,17Z)/20:5(5Z,8Z,11Z,14Z,17Z)/20:5(5Z,8Z,11Z,14Z,17Z)) (SMP26074); De Novo Triacylglycerol Biosynthesis TG(20:5(5Z,8Z,11Z,14Z,17Z)/20:5(5Z,8Z,11Z,14Z,17Z)/22:5(7Z,10Z,13Z,16Z,19Z)) (SMP26075); De Novo Triacylglycerol Biosynthesis TG(20:5(5Z,8Z,11Z,14Z,17Z)/20:5(5Z,8Z,11Z,14Z,17Z)/22:6(4Z,7Z,10Z,13Z,16Z,19Z)) (SMP26076); De Novo Triacylglycerol Biosynthesis TG(20:5(5Z,8Z,11Z,14Z,17Z)/22:0/20:5(5Z,8Z,11Z,14Z,17Z)) (SMP26026); De Novo Triacylglycerol Biosynthesis TG(20:5(5Z,8Z,11Z,14Z,17Z)/22:0/22:5(7Z,10Z,13Z,16Z,19Z)) (SMP26027); De Novo Triacylglycerol Biosynthesis TG(20:5(5Z,8Z,11Z,14Z,17Z)/22:0/22:6(4Z,7Z,10Z,13Z,16Z,19Z)) (SMP26028); De Novo Triacylglycerol Biosynthesis TG(20:5(5Z,8Z,11Z,14Z,17Z)/22:1(13Z)/20:5(5Z,8Z,11Z,14Z,17Z)) (SMP26047); De Novo Triacylglycerol Biosynthesis TG(20:5(5Z,8Z,11Z,14Z,17Z)/22:1(13Z)/22:5(7Z,10Z,13Z,16Z,19Z)) (SMP26048); De Novo Triacylglycerol Biosynthesis TG(20:5(5Z,8Z,11Z,14Z,17Z)/22:1(13Z)/22:6(4Z,7Z,10Z,13Z,16Z,19Z)) (SMP26049); De Novo Triacylglycerol Biosynthesis TG(20:5(5Z,8Z,11Z,14Z,17Z)/22:2(13Z,16Z)/20:5(5Z,8Z,11Z,14Z,17Z)) (SMP26059); De Novo Triacylglycerol Biosynthesis TG(20:5(5Z,8Z,11Z,14Z,17Z)/22:2(13Z,16Z)/22:5(7Z,10Z,13Z,16Z,19Z)) (SMP26060); De Novo Triacylglycerol Biosynthesis TG(20:5(5Z,8Z,11Z,14Z,17Z)/22:2(13Z,16Z)/22:6(4Z,7Z,10Z,13Z,16Z,19Z)) (SMP26061); De Novo Triacylglycerol Biosynthesis TG(20:5(5Z,8Z,11Z,14Z,17Z)/22:4(7Z,10Z,13Z,16Z)/20:5(5Z,8Z,11Z,14Z,17Z)) (SMP26062); De Novo Triacylglycerol Biosynthesis TG(20:5(5Z,8Z,11Z,14Z,17Z)/22:4(7Z,10Z,13Z,16Z)/22:5(7Z,10Z,13Z,16Z,19Z)) (SMP26063); De Novo Triacylglycerol Biosynthesis TG(20:5(5Z,8Z,11Z,14Z,17Z)/22:4(7Z,10Z,13Z,16Z)/22:6(4Z,7Z,10Z,13Z,16Z,19Z)) (SMP26064); De Novo Triacylglycerol Biosynthesis TG(20:5(5Z,8Z,11Z,14Z,17Z)/22:5(4Z,7Z,10Z,13Z,16Z)/20:5(5Z,8Z,11Z,14Z,17Z)) (SMP26065); De Novo Triacylglycerol Biosynthesis TG(20:5(5Z,8Z,11Z,14Z,17Z)/22:5(4Z,7Z,10Z,13Z,16Z)/22:5(7Z,10Z,13Z,16Z,19Z)) (SMP26066); De Novo Triacylglycerol Biosynthesis TG(20:5(5Z,8Z,11Z,14Z,17Z)/22:5(4Z,7Z,10Z,13Z,16Z)/22:6(4Z,7Z,10Z,13Z,16Z,19Z)) (SMP26067); De Novo Triacylglycerol Biosynthesis TG(20:5(5Z,8Z,11Z,14Z,17Z)/22:5(7Z,10Z,13Z,16Z,19Z)/20:5(5Z,8Z,11Z,14Z,17Z)) (SMP26077); De Novo Triacylglycerol Biosynthesis TG(20:5(5Z,8Z,11Z,14Z,17Z)/22:5(7Z,10Z,13Z,16Z,19Z)/22:5(7Z,10Z,13Z,16Z,19Z)) (SMP26078); De Novo Triacylglycerol Biosynthesis TG(20:5(5Z,8Z,11Z,14Z,17Z)/22:5(7Z,10Z,13Z,16Z,19Z)/22:6(4Z,7Z,10Z,13Z,16Z,19Z)) (SMP26079); De Novo Triacylglycerol Biosynthesis TG(20:5(5Z,8Z,11Z,14Z,17Z)/22:6(4Z,7Z,10Z,13Z,16Z,19Z)/20:5(5Z,8Z,11Z,14Z,17Z)) (SMP26080); De Novo Triacylglycerol Biosynthesis TG(20:5(5Z,8Z,11Z,14Z,17Z)/22:6(4Z,7Z,10Z,13Z,16Z,19Z)/22:5(7Z,10Z,13Z,16Z,19Z)) (SMP26081); De Novo Triacylglycerol Biosynthesis TG(20:5(5Z,8Z,11Z,14Z,17Z)/22:6(4Z,7Z,10Z,13Z,16Z,19Z)/22:6(4Z,7Z,10Z,13Z,16Z,19Z)) (SMP26082); De Novo Triacylglycerol Biosynthesis TG(20:5(5Z,8Z,11Z,14Z,17Z)/24:0/20:5(5Z,8Z,11Z,14Z,17Z)) (SMP26029); De Novo Triacylglycerol Biosynthesis TG(20:5(5Z,8Z,11Z,14Z,17Z)/24:0/22:5(7Z,10Z,13Z,16Z,19Z)) (SMP26030); De Novo Triacylglycerol Biosynthesis TG(20:5(5Z,8Z,11Z,14Z,17Z)/24:0/22:6(4Z,7Z,10Z,13Z,16Z,19Z)) (SMP26031); De Novo Triacylglycerol Biosynthesis TG(20:5(5Z,8Z,11Z,14Z,17Z)/24:1(15Z)/20:5(5Z,8Z,11Z,14Z,17Z)) (SMP26050); De Novo Triacylglycerol Biosynthesis TG(20:5(5Z,8Z,11Z,14Z,17Z)/24:1(15Z)/22:5(7Z,10Z,13Z,16Z,19Z)) (SMP26051); De Novo Triacylglycerol Biosynthesis TG(20:5(5Z,8Z,11Z,14Z,17Z)/24:1(15Z)/22:6(4Z,7Z,10Z,13Z,16Z,19Z)) (SMP26052); De Novo Triacylglycerol Biosynthesis TG(21:0/10:0/10:0) (SMP26300); De Novo Triacylglycerol Biosynthesis TG(21:0/10:0/12:0) (SMP26347); De Novo Triacylglycerol Biosynthesis TG(21:0/10:0/13:0) (SMP26308); De Novo Triacylglycerol Biosynthesis TG(21:0/10:0/14:0) (SMP26394); De Novo Triacylglycerol Biosynthesis TG(21:0/10:0/15:0) (SMP26378); De Novo Triacylglycerol Biosynthesis TG(21:0/10:0/16:0) (SMP26345); De Novo Triacylglycerol Biosynthesis TG(21:0/10:0/17:0) (SMP26322); De Novo Triacylglycerol Biosynthesis TG(21:0/10:0/18:0) (SMP26303); De Novo Triacylglycerol Biosynthesis TG(21:0/10:0/19:0) (SMP26412); De Novo Triacylglycerol Biosynthesis TG(21:0/10:0/20:0) (SMP26353); De Novo Triacylglycerol Biosynthesis TG(21:0/10:0/22:0) (SMP26355); De Novo Triacylglycerol Biosynthesis TG(21:0/10:0/8:0) (SMP26386); De Novo Triacylglycerol Biosynthesis TG(21:0/10:0/a-13:0) (SMP35297); De Novo Triacylglycerol Biosynthesis TG(21:0/10:0/a-15:0) (SMP35298); De Novo Triacylglycerol Biosynthesis TG(21:0/10:0/a-17:0) (SMP35299); De Novo Triacylglycerol Biosynthesis TG(21:0/10:0/a-21:0) (SMP35300); De Novo Triacylglycerol Biosynthesis TG(21:0/10:0/a-25:0) (SMP35301); De Novo Triacylglycerol Biosynthesis TG(21:0/10:0/i-12:0) (SMP35302); De Novo Triacylglycerol Biosynthesis TG(21:0/10:0/i-13:0) (SMP35303); De Novo Triacylglycerol Biosynthesis TG(21:0/10:0/i-14:0) (SMP35304); De Novo Triacylglycerol Biosynthesis TG(21:0/10:0/i-15:0) (SMP35305); De Novo Triacylglycerol Biosynthesis TG(21:0/10:0/i-16:0) (SMP35306); De Novo Triacylglycerol Biosynthesis TG(21:0/10:0/i-17:0) (SMP35307); De Novo Triacylglycerol Biosynthesis TG(21:0/10:0/i-18:0) (SMP35308); De Novo Triacylglycerol Biosynthesis TG(21:0/10:0/i-19:0) (SMP35309); De Novo Triacylglycerol Biosynthesis TG(21:0/10:0/i-20:0) (SMP35310); De Novo Triacylglycerol Biosynthesis TG(21:0/10:0/i-21:0) (SMP35311); De Novo Triacylglycerol Biosynthesis TG(21:0/10:0/i-22:0) (SMP35312); De Novo Triacylglycerol Biosynthesis TG(21:0/10:0/i-24:0) (SMP35313); De Novo Triacylglycerol Biosynthesis TG(21:0/12:0/10:0) (SMP26350); De Novo Triacylglycerol Biosynthesis TG(21:0/12:0/12:0) (SMP26337); De Novo Triacylglycerol Biosynthesis TG(21:0/12:0/13:0) (SMP26324); De Novo Triacylglycerol Biosynthesis TG(21:0/12:0/14:0) (SMP26314); De Novo Triacylglycerol Biosynthesis TG(21:0/12:0/15:0) (SMP26362); De Novo Triacylglycerol Biosynthesis TG(21:0/12:0/16:0) (SMP26397); De Novo Triacylglycerol Biosynthesis TG(21:0/12:0/17:0) (SMP26390); De Novo Triacylglycerol Biosynthesis TG(21:0/12:0/18:0) (SMP26401); De Novo Triacylglycerol Biosynthesis TG(21:0/12:0/19:0) (SMP26357); De Novo Triacylglycerol Biosynthesis TG(21:0/12:0/20:0) (SMP26376); De Novo Triacylglycerol Biosynthesis TG(21:0/12:0/22:0) (SMP26354); De Novo Triacylglycerol Biosynthesis TG(21:0/12:0/8:0) (SMP26332); De Novo Triacylglycerol Biosynthesis TG(21:0/12:0/a-13:0) (SMP35314); De Novo Triacylglycerol Biosynthesis TG(21:0/12:0/a-15:0) (SMP35315); De Novo Triacylglycerol Biosynthesis TG(21:0/12:0/a-17:0) (SMP35316); De Novo Triacylglycerol Biosynthesis TG(21:0/12:0/a-21:0) (SMP35317); De Novo Triacylglycerol Biosynthesis TG(21:0/12:0/a-25:0) (SMP35318); De Novo Triacylglycerol Biosynthesis TG(21:0/12:0/i-12:0) (SMP35319); De Novo Triacylglycerol Biosynthesis TG(21:0/12:0/i-13:0) (SMP35320); De Novo Triacylglycerol Biosynthesis TG(21:0/12:0/i-14:0) (SMP35321); De Novo Triacylglycerol Biosynthesis TG(21:0/12:0/i-15:0) (SMP35322); De Novo Triacylglycerol Biosynthesis TG(21:0/12:0/i-16:0) (SMP35323); De Novo Triacylglycerol Biosynthesis TG(21:0/12:0/i-17:0) (SMP35324); De Novo Triacylglycerol Biosynthesis TG(21:0/12:0/i-18:0) (SMP35325); De Novo Triacylglycerol Biosynthesis TG(21:0/12:0/i-19:0) (SMP35326); De Novo Triacylglycerol Biosynthesis TG(21:0/12:0/i-20:0) (SMP35327); De Novo Triacylglycerol Biosynthesis TG(21:0/12:0/i-21:0) (SMP35328); De Novo Triacylglycerol Biosynthesis TG(21:0/12:0/i-22:0) (SMP35329); De Novo Triacylglycerol Biosynthesis TG(21:0/12:0/i-24:0) (SMP35330); De Novo Triacylglycerol Biosynthesis TG(21:0/13:0/10:0) (SMP26318); De Novo Triacylglycerol Biosynthesis TG(21:0/13:0/12:0) (SMP26396); De Novo Triacylglycerol Biosynthesis TG(21:0/13:0/13:0) (SMP26359); De Novo Triacylglycerol Biosynthesis TG(21:0/13:0/14:0) (SMP26342); De Novo Triacylglycerol Biosynthesis TG(21:0/13:0/15:0) (SMP26385); De Novo Triacylglycerol Biosynthesis TG(21:0/13:0/16:0) (SMP26392); De Novo Triacylglycerol Biosynthesis TG(21:0/13:0/17:0) (SMP26316); De Novo Triacylglycerol Biosynthesis TG(21:0/13:0/18:0) (SMP26310); De Novo Triacylglycerol Biosynthesis TG(21:0/13:0/19:0) (SMP26365); De Novo Triacylglycerol Biosynthesis TG(21:0/13:0/20:0) (SMP26312); De Novo Triacylglycerol Biosynthesis TG(21:0/13:0/22:0) (SMP26403); De Novo Triacylglycerol Biosynthesis TG(21:0/13:0/8:0) (SMP26415); De Novo Triacylglycerol Biosynthesis TG(21:0/13:0/a-13:0) (SMP35331); De Novo Triacylglycerol Biosynthesis TG(21:0/13:0/a-15:0) (SMP35332); De Novo Triacylglycerol Biosynthesis TG(21:0/13:0/a-17:0) (SMP35333); De Novo Triacylglycerol Biosynthesis TG(21:0/13:0/a-21:0) (SMP35334); De Novo Triacylglycerol Biosynthesis TG(21:0/13:0/a-25:0) (SMP35335); De Novo Triacylglycerol Biosynthesis TG(21:0/13:0/i-12:0) (SMP35336); De Novo Triacylglycerol Biosynthesis TG(21:0/13:0/i-13:0) (SMP35337); De Novo Triacylglycerol Biosynthesis TG(21:0/13:0/i-14:0) (SMP35338); De Novo Triacylglycerol Biosynthesis TG(21:0/13:0/i-15:0) (SMP35339); De Novo Triacylglycerol Biosynthesis TG(21:0/13:0/i-16:0) (SMP35340); De Novo Triacylglycerol Biosynthesis TG(21:0/13:0/i-17:0) (SMP35341); De Novo Triacylglycerol Biosynthesis TG(21:0/13:0/i-18:0) (SMP35342); De Novo Triacylglycerol Biosynthesis TG(21:0/13:0/i-19:0) (SMP35343); De Novo Triacylglycerol Biosynthesis TG(21:0/13:0/i-20:0) (SMP35344); De Novo Triacylglycerol Biosynthesis TG(21:0/13:0/i-21:0) (SMP35345); De Novo Triacylglycerol Biosynthesis TG(21:0/13:0/i-22:0) (SMP35346); De Novo Triacylglycerol Biosynthesis TG(21:0/13:0/i-24:0) (SMP35347); De Novo Triacylglycerol Biosynthesis TG(21:0/14:0/10:0) (SMP26320); De Novo Triacylglycerol Biosynthesis TG(21:0/14:0/12:0) (SMP26344); De Novo Triacylglycerol Biosynthesis TG(21:0/14:0/13:0) (SMP26311); De Novo Triacylglycerol Biosynthesis TG(21:0/14:0/14:0) (SMP26307); De Novo Triacylglycerol Biosynthesis TG(21:0/14:0/15:0) (SMP26409); De Novo Triacylglycerol Biosynthesis TG(21:0/14:0/16:0) (SMP26319); De Novo Triacylglycerol Biosynthesis TG(21:0/14:0/17:0) (SMP26325); De Novo Triacylglycerol Biosynthesis TG(21:0/14:0/18:0) (SMP26400); De Novo Triacylglycerol Biosynthesis TG(21:0/14:0/19:0) (SMP26356); De Novo Triacylglycerol Biosynthesis TG(21:0/14:0/20:0) (SMP26341); De Novo Triacylglycerol Biosynthesis TG(21:0/14:0/22:0) (SMP26299); De Novo Triacylglycerol Biosynthesis TG(21:0/14:0/8:0) (SMP26351); De Novo Triacylglycerol Biosynthesis TG(21:0/14:0/a-13:0) (SMP35348); De Novo Triacylglycerol Biosynthesis TG(21:0/14:0/a-15:0) (SMP35349); De Novo Triacylglycerol Biosynthesis TG(21:0/14:0/a-17:0) (SMP35350); De Novo Triacylglycerol Biosynthesis TG(21:0/14:0/a-21:0) (SMP35351); De Novo Triacylglycerol Biosynthesis TG(21:0/14:0/a-25:0) (SMP35352); De Novo Triacylglycerol Biosynthesis TG(21:0/14:0/i-12:0) (SMP35353); De Novo Triacylglycerol Biosynthesis TG(21:0/14:0/i-13:0) (SMP35354); De Novo Triacylglycerol Biosynthesis TG(21:0/14:0/i-14:0) (SMP35355); De Novo Triacylglycerol Biosynthesis TG(21:0/14:0/i-15:0) (SMP35356); De Novo Triacylglycerol Biosynthesis TG(21:0/14:0/i-16:0) (SMP35357); De Novo Triacylglycerol Biosynthesis TG(21:0/14:0/i-17:0) (SMP35358); De Novo Triacylglycerol Biosynthesis TG(21:0/14:0/i-18:0) (SMP35359); De Novo Triacylglycerol Biosynthesis TG(21:0/14:0/i-19:0) (SMP35360); De Novo Triacylglycerol Biosynthesis TG(21:0/14:0/i-20:0) (SMP35361); De Novo Triacylglycerol Biosynthesis TG(21:0/14:0/i-21:0) (SMP35362); De Novo Triacylglycerol Biosynthesis TG(21:0/14:0/i-22:0) (SMP35363); De Novo Triacylglycerol Biosynthesis TG(21:0/14:0/i-24:0) (SMP35364); De Novo Triacylglycerol Biosynthesis TG(21:0/15:0/10:0) (SMP26363); De Novo Triacylglycerol Biosynthesis TG(21:0/15:0/12:0) (SMP26404); De Novo Triacylglycerol Biosynthesis TG(21:0/15:0/13:0) (SMP26333); De Novo Triacylglycerol Biosynthesis TG(21:0/15:0/14:0) (SMP26373); De Novo Triacylglycerol Biosynthesis TG(21:0/15:0/15:0) (SMP26321); De Novo Triacylglycerol Biosynthesis TG(21:0/15:0/16:0) (SMP26375); De Novo Triacylglycerol Biosynthesis TG(21:0/15:0/17:0) (SMP26398); De Novo Triacylglycerol Biosynthesis TG(21:0/15:0/18:0) (SMP26360); De Novo Triacylglycerol Biosynthesis TG(21:0/15:0/19:0) (SMP26413); De Novo Triacylglycerol Biosynthesis TG(21:0/15:0/20:0) (SMP26346); De Novo Triacylglycerol Biosynthesis TG(21:0/15:0/22:0) (SMP26414); De Novo Triacylglycerol Biosynthesis TG(21:0/15:0/8:0) (SMP26327); De Novo Triacylglycerol Biosynthesis TG(21:0/15:0/a-13:0) (SMP35365); De Novo Triacylglycerol Biosynthesis TG(21:0/15:0/a-15:0) (SMP35366); De Novo Triacylglycerol Biosynthesis TG(21:0/15:0/a-17:0) (SMP35367); De Novo Triacylglycerol Biosynthesis TG(21:0/15:0/a-21:0) (SMP35368); De Novo Triacylglycerol Biosynthesis TG(21:0/15:0/a-25:0) (SMP35369); De Novo Triacylglycerol Biosynthesis TG(21:0/15:0/i-12:0) (SMP35370); De Novo Triacylglycerol Biosynthesis TG(21:0/15:0/i-13:0) (SMP35371); De Novo Triacylglycerol Biosynthesis TG(21:0/15:0/i-14:0) (SMP35372); De Novo Triacylglycerol Biosynthesis TG(21:0/15:0/i-15:0) (SMP35373); De Novo Triacylglycerol Biosynthesis TG(21:0/15:0/i-16:0) (SMP35374); De Novo Triacylglycerol Biosynthesis TG(21:0/15:0/i-17:0) (SMP35375); De Novo Triacylglycerol Biosynthesis TG(21:0/15:0/i-18:0) (SMP35376); De Novo Triacylglycerol Biosynthesis TG(21:0/15:0/i-19:0) (SMP35377); De Novo Triacylglycerol Biosynthesis TG(21:0/15:0/i-20:0) (SMP35378); De Novo Triacylglycerol Biosynthesis TG(21:0/15:0/i-21:0) (SMP35379); De Novo Triacylglycerol Biosynthesis TG(21:0/15:0/i-22:0) (SMP35380); De Novo Triacylglycerol Biosynthesis TG(21:0/15:0/i-24:0) (SMP35381); De Novo Triacylglycerol Biosynthesis TG(21:0/16:0/10:0) (SMP26323); De Novo Triacylglycerol Biosynthesis TG(21:0/16:0/12:0) (SMP26416); De Novo Triacylglycerol Biosynthesis TG(21:0/16:0/13:0) (SMP26405); De Novo Triacylglycerol Biosynthesis TG(21:0/16:0/14:0) (SMP26330); De Novo Triacylglycerol Biosynthesis TG(21:0/16:0/15:0) (SMP26328); De Novo Triacylglycerol Biosynthesis TG(21:0/16:0/16:0) (SMP26393); De Novo Triacylglycerol Biosynthesis TG(21:0/16:0/17:0) (SMP26349); De Novo Triacylglycerol Biosynthesis TG(21:0/16:0/18:0) (SMP26329); De Novo Triacylglycerol Biosynthesis TG(21:0/16:0/19:0) (SMP26340); De Novo Triacylglycerol Biosynthesis TG(21:0/16:0/20:0) (SMP26335); De Novo Triacylglycerol Biosynthesis TG(21:0/16:0/22:0) (SMP26399); De Novo Triacylglycerol Biosynthesis TG(21:0/16:0/8:0) (SMP26382); De Novo Triacylglycerol Biosynthesis TG(21:0/16:0/a-13:0) (SMP35382); De Novo Triacylglycerol Biosynthesis TG(21:0/16:0/a-15:0) (SMP35383); De Novo Triacylglycerol Biosynthesis TG(21:0/16:0/a-17:0) (SMP35384); De Novo Triacylglycerol Biosynthesis TG(21:0/16:0/a-21:0) (SMP35385); De Novo Triacylglycerol Biosynthesis TG(21:0/16:0/a-25:0) (SMP35386); De Novo Triacylglycerol Biosynthesis TG(21:0/16:0/i-12:0) (SMP35387); De Novo Triacylglycerol Biosynthesis TG(21:0/16:0/i-13:0) (SMP35388); De Novo Triacylglycerol Biosynthesis TG(21:0/16:0/i-14:0) (SMP35389); De Novo Triacylglycerol Biosynthesis TG(21:0/16:0/i-15:0) (SMP35390); De Novo Triacylglycerol Biosynthesis TG(21:0/16:0/i-16:0) (SMP35391); De Novo Triacylglycerol Biosynthesis TG(21:0/16:0/i-17:0) (SMP35392); De Novo Triacylglycerol Biosynthesis TG(21:0/16:0/i-18:0) (SMP35393); De Novo Triacylglycerol Biosynthesis TG(21:0/16:0/i-19:0) (SMP35394); De Novo Triacylglycerol Biosynthesis TG(21:0/16:0/i-20:0) (SMP35395); De Novo Triacylglycerol Biosynthesis TG(21:0/16:0/i-21:0) (SMP35396); De Novo Triacylglycerol Biosynthesis TG(21:0/16:0/i-22:0) (SMP35397); De Novo Triacylglycerol Biosynthesis TG(21:0/16:0/i-24:0) (SMP35398); De Novo Triacylglycerol Biosynthesis TG(21:0/17:0/10:0) (SMP26381); De Novo Triacylglycerol Biosynthesis TG(21:0/17:0/12:0) (SMP26379); De Novo Triacylglycerol Biosynthesis TG(21:0/17:0/13:0) (SMP26317); De Novo Triacylglycerol Biosynthesis TG(21:0/17:0/14:0) (SMP26419); De Novo Triacylglycerol Biosynthesis TG(21:0/17:0/15:0) (SMP26434); De Novo Triacylglycerol Biosynthesis TG(21:0/17:0/16:0) (SMP26446); De Novo Triacylglycerol Biosynthesis TG(21:0/17:0/17:0) (SMP26418); De Novo Triacylglycerol Biosynthesis TG(21:0/17:0/18:0) (SMP26455); De Novo Triacylglycerol Biosynthesis TG(21:0/17:0/19:0) (SMP26477); De Novo Triacylglycerol Biosynthesis TG(21:0/17:0/20:0) (SMP26463); De Novo Triacylglycerol Biosynthesis TG(21:0/17:0/22:0) (SMP26450); De Novo Triacylglycerol Biosynthesis TG(21:0/17:0/8:0) (SMP26383); De Novo Triacylglycerol Biosynthesis TG(21:0/17:0/a-13:0) (SMP35399); De Novo Triacylglycerol Biosynthesis TG(21:0/17:0/a-15:0) (SMP35400); De Novo Triacylglycerol Biosynthesis TG(21:0/17:0/a-17:0) (SMP35401); De Novo Triacylglycerol Biosynthesis TG(21:0/17:0/a-21:0) (SMP35402); De Novo Triacylglycerol Biosynthesis TG(21:0/17:0/a-25:0) (SMP35403); De Novo Triacylglycerol Biosynthesis TG(21:0/17:0/i-12:0) (SMP35404); De Novo Triacylglycerol Biosynthesis TG(21:0/17:0/i-13:0) (SMP35405); De Novo Triacylglycerol Biosynthesis TG(21:0/17:0/i-14:0) (SMP35406); De Novo Triacylglycerol Biosynthesis TG(21:0/17:0/i-15:0) (SMP35407); De Novo Triacylglycerol Biosynthesis TG(21:0/17:0/i-16:0) (SMP35408); De Novo Triacylglycerol Biosynthesis TG(21:0/17:0/i-17:0) (SMP35409); De Novo Triacylglycerol Biosynthesis TG(21:0/17:0/i-18:0) (SMP35410); De Novo Triacylglycerol Biosynthesis TG(21:0/17:0/i-19:0) (SMP35411); De Novo Triacylglycerol Biosynthesis TG(21:0/17:0/i-20:0) (SMP35412); De Novo Triacylglycerol Biosynthesis TG(21:0/17:0/i-21:0) (SMP35413); De Novo Triacylglycerol Biosynthesis TG(21:0/17:0/i-22:0) (SMP35414); De Novo Triacylglycerol Biosynthesis TG(21:0/17:0/i-24:0) (SMP35415); De Novo Triacylglycerol Biosynthesis TG(21:0/18:0/10:0) (SMP26421); De Novo Triacylglycerol Biosynthesis TG(21:0/18:0/12:0) (SMP26452); De Novo Triacylglycerol Biosynthesis TG(21:0/18:0/13:0) (SMP26478); De Novo Triacylglycerol Biosynthesis TG(21:0/18:0/14:0) (SMP26479); De Novo Triacylglycerol Biosynthesis TG(21:0/18:0/15:0) (SMP26437); De Novo Triacylglycerol Biosynthesis TG(21:0/18:0/16:0) (SMP26461); De Novo Triacylglycerol Biosynthesis TG(21:0/18:0/17:0) (SMP26440); De Novo Triacylglycerol Biosynthesis TG(21:0/18:0/18:0) (SMP26470); De Novo Triacylglycerol Biosynthesis TG(21:0/18:0/19:0) (SMP26467); De Novo Triacylglycerol Biosynthesis TG(21:0/18:0/20:0) (SMP26447); De Novo Triacylglycerol Biosynthesis TG(21:0/18:0/22:0) (SMP26430); De Novo Triacylglycerol Biosynthesis TG(21:0/18:0/8:0) (SMP26425); De Novo Triacylglycerol Biosynthesis TG(21:0/18:0/a-13:0) (SMP35416); De Novo Triacylglycerol Biosynthesis TG(21:0/18:0/a-15:0) (SMP35417); De Novo Triacylglycerol Biosynthesis TG(21:0/18:0/a-17:0) (SMP35418); De Novo Triacylglycerol Biosynthesis TG(21:0/18:0/a-21:0) (SMP35419); De Novo Triacylglycerol Biosynthesis TG(21:0/18:0/a-25:0) (SMP35420); De Novo Triacylglycerol Biosynthesis TG(21:0/18:0/i-12:0) (SMP35421); De Novo Triacylglycerol Biosynthesis TG(21:0/18:0/i-13:0) (SMP35422); De Novo Triacylglycerol Biosynthesis TG(21:0/18:0/i-14:0) (SMP35423); De Novo Triacylglycerol Biosynthesis TG(21:0/18:0/i-15:0) (SMP35424); De Novo Triacylglycerol Biosynthesis TG(21:0/18:0/i-16:0) (SMP35425); De Novo Triacylglycerol Biosynthesis TG(21:0/18:0/i-17:0) (SMP35426); De Novo Triacylglycerol Biosynthesis TG(21:0/18:0/i-18:0) (SMP35427); De Novo Triacylglycerol Biosynthesis TG(21:0/18:0/i-19:0) (SMP35428); De Novo Triacylglycerol Biosynthesis TG(21:0/18:0/i-20:0) (SMP35429); De Novo Triacylglycerol Biosynthesis TG(21:0/18:0/i-21:0) (SMP35430); De Novo Triacylglycerol Biosynthesis TG(21:0/18:0/i-22:0) (SMP35431); De Novo Triacylglycerol Biosynthesis TG(21:0/18:0/i-24:0) (SMP35432); De Novo Triacylglycerol Biosynthesis TG(21:0/19:0/10:0) (SMP26451); De Novo Triacylglycerol Biosynthesis TG(21:0/19:0/12:0) (SMP26431); De Novo Triacylglycerol Biosynthesis TG(21:0/19:0/13:0) (SMP26429); De Novo Triacylglycerol Biosynthesis TG(21:0/19:0/14:0) (SMP26436)

Protein: Glycerol-3-phosphate acyltransferase 1, mitochondrial (gene GPAM, UniProt Q9HCL2, HMDBP00838, locus 10q25.2); also called GPAT-1 (part 125 of 163)